One subsystem of Path2Models BMID000000140550, a genome-scale metabolic model of Sphingomonas wittichii (strain RW1 / DSM 6014 / JCM 10273): 10 reactions and 15 genes.
The model assigns no subsystems; reactions are grouped by the KEGG pathway of their KEGG reaction, so a group may be only a fragment of its pathway. Arrows are two-way because the pipeline did not curate directions.

- L-cysteine zwitterion + [Enzyme]-cysteine ⇌ L-alanine zwitterion + [Enzyme]-S-sulfanylcysteine in the intracellular. L-cysteine:[ThiI] sulfurtransferase (EC 2.8.1.7), encoded by Swit_0051 or Swit_0052 or Swit_2915 or Swit_5326. KEGG R07460.
- 2-Methyl-4-amino-5-hydroxymethylpyrimidine diphosphate + ADP ⇌ ATP + 4-amino-2-methyl-5-phosphonatomethylpyrimidine(2-) in the intracellular. ATP:4-amino-2-methyl-5-phosphomethylpyrimidine phosphotransferase (EC 2.7.4.7), encoded by Swit_0082 or MetaCyc_GHZK_85_MONOMER. KEGG R04509.
- H(+) + ADP + 4-amino-2-methyl-5-phosphonatomethylpyrimidine(2-) ⇌ ATP + 4-amino-5-hydroxymethyl-2-methylpyrimidine in the intracellular. ATP:4-amino-5-hydroxymethyl-2-methylpyrimidine 5-phosphotransferase (EC 2.7.1.49), encoded by Swit_0082 or MetaCyc_GHZK_85_MONOMER. KEGG R03471.
- 4-amino-5-hydroxymethyl-2-methylpyrimidine ⇌ 5-amino-1-(5-phosphonato-D-ribosyl)imidazol-3-ium in the intracellular. R03472, encoded by Swit_3201. KEGG R03472.
- H(+) + 2-Methyl-4-amino-5-hydroxymethylpyrimidine diphosphate + 4-methyl-5-(2-phosphonatooxyethyl)thiazole(2-) ⇌ diphosphate(3-) + thiamine(1+) monophosphate(2-) in the intracellular. 2-methyl-4-amino-5-hydroxymethylpyrimidine-diphosphate:4-methyl-5-(2-phosphoethyl)-thiazole 2-methyl-4-aminopyridine-5-methenyltransferase (EC 2.5.1.3), encoded by Swit_2855 or Swit_3151 or MetaCyc_GHZK_2889_MONOMER or MetaCyc_GHZK_3186_MONOMER. KEGG R03223.
- ATP + thiamine(1+) monophosphate(2-) ⇌ ADP + Thiamine diphosphate in the intracellular. ATP:thiamin-phosphate phosphotransferase (EC 2.7.4.16), encoded by Swit_2773 or MetaCyc_GHZK_2807_MONOMER. KEGG R00617.
- H2O + Thiamine diphosphate ⇌ H(+) + thiamine(1+) monophosphate(2-) + phosphate in the intracellular. Thiamin diphosphate phosphohydrolase (EC 3.6.1.15), encoded by Swit_2773. KEGG R00615.
- H(+) + pyruvate + D-glyceraldehyde 3-phosphate ⇌ CO(2) + 1-deoxy-D-xylulose 5-phosphate(2-) in the intracellular. 1-Deoxy-D-xylulose-5-phosphate pyruvate-lyase (carboxylating) (EC 2.2.1.7), encoded by Swit_1461 or MetaCyc_GHZK_1481_MONOMER. KEGG R05636.
- H(+) + ADP + 4-methyl-5-(2-phosphonatooxyethyl)thiazole(2-) ⇌ ATP + 5-(2-hydroxyethyl)-4-methylthiazole in the intracellular. ATP:4-methyl-5-(2-hydroxyethyl)-thiazole 2-phosphotransferase (EC 2.7.1.50), encoded by MetaCyc_GHZK_3186_MONOMER. KEGG R04448.
- 2-(2-carboxy-4-methylthiazol-5-yl)ethyl phosphate ⇌ (R,Z)- 2-(2-carboxy-4-methylthiazol-5(2H)-ylidene)ethyl phosphate in the intracellular. 2-(2-carboxy-4-methylthiazol-5-yl)ethyl phosphate isomerase (EC 5.3.99.10), no gene assigned. KEGG R09977.

Subsystem: Thiamine metabolism